One subsystem of output_orthofinder_from_CFT073 (PaulineGHG/aucomana), a genome-scale metabolic model of an organism or community that the file does not name: 8 reactions and 7 genes.

1. 2-C-methyl-D-erythritol 4-phosphate cytidylyltransferase
   H+ + 2-C-methyl-D-erythritol 4-phosphate + CTP => 4-(cytidine 5'-diphospho)-2-C-methyl-D-erythritol + diphosphate  (cytosol)
   Genes: SF2770

2. 4-diphosphocytidyl-2-C-methyl-D-erythritol kinase
   4-(cytidine 5'-diphospho)-2-C-methyl-D-erythritol + ATP => H+ + 2-phospho-4-(cytidine 5'-diphospho)-2-C-methyl-D-erythritol + ADP  (cytosol)
   Genes: SF1211

3. 2-C-methyl-D-erythritol 2,4-cyclodiphosphate synthase
   2-phospho-4-(cytidine 5'-diphospho)-2-C-methyl-D-erythritol => 2-C-methyl-D-erythritol-2,4-cyclodiphosphate + CMP  (cytosol)
   Genes: SF2769

4. 1-hydroxy-2-methyl-2-(E)-butenyl 4-diphosphate synthase
   2-C-methyl-D-erythritol-2,4-cyclodiphosphate + a reduced flavodoxin => (E)-4-hydroxy-3-methylbut-2-en-1-yl diphosphate + an oxidized flavodoxin + H2O + H+  (cytosol)
   Genes: SF2561

5. IspH protein
   (E)-4-hydroxy-3-methylbut-2-en-1-yl diphosphate + 2 a reduced ferredoxin [iron-sulfur] cluster + 2 H+ => isopentenyl diphosphate + 2 an oxidized ferredoxin [iron-sulfur] cluster + H2O  (cytosol)
   Genes: SF0026

6. Isopentenyl-diphosphate delta-isomerase
   isopentenyl diphosphate <=> prenyl diphosphate  (cytosol)
   Genes: SF2875

7. IspH protein
   (E)-4-hydroxy-3-methylbut-2-en-1-yl diphosphate + 2 a reduced ferredoxin [iron-sulfur] cluster + 2 H+ => prenyl diphosphate + 2 an oxidized ferredoxin [iron-sulfur] cluster + H2O  (cytosol)
   Genes: SF0026

8. 1-deoxy-D-xylulose 5-phosphate synthase
   H+ + pyruvate + D-glyceraldehyde 3-phosphate => 1-deoxy-D-xylulose 5-phosphate + CO2  (cytosol)
   Genes: SF0357

Subsystem: methylerythritol phosphate pathway I